One subsystem of Gut microbiome atlas model msp_1578c, a genome-scale metabolic model of Bacteroides oleiciplenus (metagenomic species pangenome msp_1578c): 3 reactions.
The model file names no subsystems; reactions are grouped by the subsystem or pathway that their identifiers have in BiGG, VMH, KEGG or MetaCyc, so a group may be only a fragment of its pathway.

reaction | equation | compartment | EC | gene rule | PMID
beta-Aminopropion aldehyde:NAD+ oxidoreductase | H2O + NAD + 3-Aminopropanal → NADH + 2 H+ + beta-Alanine | cytosol | 1.2.1.3 | - | -
(R)-Pantoate:beta-alanine ligase (AMP-forming) | ATP + beta-Alanine + Pantoate → PPi + AMP + PAN | cytosol | 6.3.2.1 | - | -
Propanoyl-CoA:(acceptor) 2,3-oxidoreductase | Acrylyl-CoA + FADH2 → FAD + Propionyl-CoA | cytosol | 1.3.99.3 | - | -

Subsystem: beta-Alanine metabolism